A KEGG organism pathway
Organism: Synechococcus sp. LTW-R (Prokaryotes > Bacteria > Cyanobacteriota > Synechococcus)
The steps and any description are KEGG's general ones. This genome's genes are matched to them by orthology.
Only part of this genome's gene assignments is listed here.

Reactions:
- Acetyl-[acyl-carrier protein] + Malonyl-[acyl-carrier protein] => Acetoacetyl-[acp]. Acetyl-[acyl-carrier protein] + Malonyl-[acyl-carrier protein] <=> Acetoacetyl-[acp] + CO2 + Acyl-carrier protein (R04355, EC 2.3.1.179). Catalysed by 3-oxoacyl-[acyl-carrier-protein] synthase II: fabF (H0O22_10260).
- But-2-enoyl-[acyl-carrier protein] <=> Butyryl-[acp]. Butyryl-[acp] + NAD+ <=> But-2-enoyl-[acyl-carrier protein] + NADH + H+ (R04429, EC 1.3.1.9). Catalysed by enoyl-[acyl-carrier protein] reductase I: fabI (H0O22_09285).
- But-2-enoyl-[acyl-carrier protein] <=> Butyryl-[acp]. Butyryl-[acp] + NADP+ <=> But-2-enoyl-[acyl-carrier protein] + NADPH + H+ (R04430, EC 1.3.1.10). Catalysed by enoyl-[acyl-carrier protein] reductase I: fabI.
- Butyryl-[acp] + Malonyl-[acyl-carrier protein] => 3-Oxohexanoyl-[acp]. Butyryl-[acp] + Malonyl-[acyl-carrier protein] <=> 3-Oxohexanoyl-[acp] + CO2 + Acyl-carrier protein (R04952, EC 2.3.1.179). Catalysed by 3-oxoacyl-[acyl-carrier-protein] synthase II: fabF.
- trans-Hex-2-enoyl-[acp] <=> Hexanoyl-[acp]. Hexanoyl-[acp] + NAD+ <=> trans-Hex-2-enoyl-[acp] + NADH + H+ (R04955, EC 1.3.1.9). Catalysed by enoyl-[acyl-carrier protein] reductase I: fabI.
- trans-Hex-2-enoyl-[acp] <=> Hexanoyl-[acp]. Hexanoyl-[acp] + NADP+ <=> trans-Hex-2-enoyl-[acp] + NADPH + H+ (R04956, EC 1.3.1.10). Catalysed by enoyl-[acyl-carrier protein] reductase I: fabI.
- Hexanoyl-[acp] + Malonyl-[acyl-carrier protein] => 3-Oxooctanoyl-[acp]. Hexanoyl-[acp] + Malonyl-[acyl-carrier protein] <=> 3-Oxooctanoyl-[acp] + CO2 + Acyl-carrier protein (R04957, EC 2.3.1.179). Catalysed by 3-oxoacyl-[acyl-carrier-protein] synthase II: fabF.
- trans-Oct-2-enoyl-[acp] <=> Octanoyl-[acp]. Octanoyl-[acp] + NAD+ <=> trans-Oct-2-enoyl-[acp] + NADH + H+ (R04958, EC 1.3.1.9). Catalysed by enoyl-[acyl-carrier protein] reductase I: fabI.
- trans-Oct-2-enoyl-[acp] <=> Octanoyl-[acp]. Octanoyl-[acp] + NADP+ <=> trans-Oct-2-enoyl-[acp] + NADPH + H+ (R04959, EC 1.3.1.10). Catalysed by enoyl-[acyl-carrier protein] reductase I: fabI.
- Octanoyl-[acp] + Malonyl-[acyl-carrier protein] => 3-Oxodecanoyl-[acp]. Octanoyl-[acp] + Malonyl-[acyl-carrier protein] <=> 3-Oxodecanoyl-[acp] + CO2 + Acyl-carrier protein (R04960, EC 2.3.1.179). Catalysed by 3-oxoacyl-[acyl-carrier-protein] synthase II: fabF.
- trans-Dec-2-enoyl-[acp] <=> Decanoyl-[acp]. Decanoyl-[acp] + NAD+ <=> trans-Dec-2-enoyl-[acp] + NADH + H+ (R04961, EC 1.3.1.9). Catalysed by enoyl-[acyl-carrier protein] reductase I: fabI.
- trans-Dec-2-enoyl-[acp] <=> Decanoyl-[acp]. Decanoyl-[acp] + NADP+ <=> trans-Dec-2-enoyl-[acp] + NADPH + H+ (R04962, EC 1.3.1.10). Catalysed by enoyl-[acyl-carrier protein] reductase I: fabI.
- Decanoyl-[acp] + Malonyl-[acyl-carrier protein] => 3-Oxododecanoyl-[acp]. Decanoyl-[acp] + Malonyl-[acyl-carrier protein] <=> 3-Oxododecanoyl-[acp] + CO2 + Acyl-carrier protein (R04963, EC 2.3.1.179). Catalysed by 3-oxoacyl-[acyl-carrier-protein] synthase II: fabF.
- trans-Dodec-2-enoyl-[acp] <=> Dodecanoyl-[acyl-carrier protein]. Dodecanoyl-[acyl-carrier protein] + NAD+ <=> trans-Dodec-2-enoyl-[acp] + NADH + H+ (R04724, EC 1.3.1.9). Catalysed by enoyl-[acyl-carrier protein] reductase I: fabI.
- trans-Dodec-2-enoyl-[acp] <=> Dodecanoyl-[acyl-carrier protein]. Dodecanoyl-[acyl-carrier protein] + NADP+ <=> trans-Dodec-2-enoyl-[acp] + NADPH + H+ (R04725, EC 1.3.1.10). Catalysed by enoyl-[acyl-carrier protein] reductase I: fabI.
- Dodecanoyl-[acyl-carrier protein] + Malonyl-[acyl-carrier protein] => 3-Oxotetradecanoyl-[acp]. Dodecanoyl-[acyl-carrier protein] + Malonyl-[acyl-carrier protein] <=> 3-Oxotetradecanoyl-[acp] + CO2 + Acyl-carrier protein (R04726, EC 2.3.1.179). Catalysed by 3-oxoacyl-[acyl-carrier-protein] synthase II: fabF.
- trans-Tetradec-2-enoyl-[acp] <=> Tetradecanoyl-[acp]. Tetradecanoyl-[acp] + NAD+ <=> trans-Tetradec-2-enoyl-[acp] + NADH + H+ (R04966, EC 1.3.1.9). Catalysed by enoyl-[acyl-carrier protein] reductase I: fabI.
- trans-Tetradec-2-enoyl-[acp] <=> Tetradecanoyl-[acp]. Tetradecanoyl-[acp] + NADP+ <=> trans-Tetradec-2-enoyl-[acp] + NADPH + H+ (R04967, EC 1.3.1.10). Catalysed by enoyl-[acyl-carrier protein] reductase I: fabI.
- Tetradecanoyl-[acp] + Malonyl-[acyl-carrier protein] => 3-Oxohexadecanoyl-[acp]. Tetradecanoyl-[acp] + Malonyl-[acyl-carrier protein] <=> 3-Oxohexadecanoyl-[acp] + CO2 + Acyl-carrier protein (R04968, EC 2.3.1.179). Catalysed by 3-oxoacyl-[acyl-carrier-protein] synthase II: fabF.
- trans-Hexadec-2-enoyl-[acp] <=> Hexadecanoyl-[acp]. Hexadecanoyl-[acp] + NAD+ <=> trans-Hexadec-2-enoyl-[acp] + NADH + H+ (R04969, EC 1.3.1.9). Catalysed by enoyl-[acyl-carrier protein] reductase I: fabI.
- trans-Hexadec-2-enoyl-[acp] <=> Hexadecanoyl-[acp]. Hexadecanoyl-[acp] + NADP+ <=> trans-Hexadec-2-enoyl-[acp] + NADPH + H+ (R04970, EC 1.3.1.10). Catalysed by enoyl-[acyl-carrier protein] reductase I: fabI.
- Acetyl-CoA <=> Malonyl-CoA. ATP + Acetyl-CoA + HCO3- <=> ADP + Orthophosphate + Malonyl-CoA (R00742, EC 6.4.1.2). Catalysed by acetyl-CoA carboxylase, biotin carboxylase subunit: accC (H0O22_07315).
- Acyl-[acyl-carrier protein] + Malonyl-[acyl-carrier protein] => 3-Oxoacyl-[acyl-carrier protein]. Acyl-[acyl-carrier protein] + Malonyl-[acyl-carrier protein] <=> 3-Oxoacyl-[acyl-carrier protein] + CO2 + Acyl-carrier protein (R02768, EC 2.3.1.179). Catalysed by 3-oxoacyl-[acyl-carrier-protein] synthase II: fabF.
- trans-2,3-Dehydroacyl-[acyl-carrier protein] <=> Acyl-[acyl-carrier protein]. Acyl-[acyl-carrier protein] + NAD+ <=> trans-2,3-Dehydroacyl-[acyl-carrier protein] + NADH + H+ (R01403, EC 1.3.1.9). Catalysed by enoyl-[acyl-carrier protein] reductase I: fabI.
- trans-2,3-Dehydroacyl-[acyl-carrier protein] <=> Acyl-[acyl-carrier protein]. Acyl-[acyl-carrier protein] + NADP+ <=> trans-2,3-Dehydroacyl-[acyl-carrier protein] + NADPH + H+ (R01404, EC 1.3.1.10). Catalysed by enoyl-[acyl-carrier protein] reductase I: fabI.
- Hexadecanoyl-[acp] + Malonyl-[acyl-carrier protein] => 3-Oxostearoyl-[acp]. Hexadecanoyl-[acp] + Malonyl-[acyl-carrier protein] <=> 3-Oxostearoyl-[acp] + Acyl-carrier protein + CO2 (R07762, EC 2.3.1.179). Catalysed by 3-oxoacyl-[acyl-carrier-protein] synthase II: fabF.
- (2E)-Octadecenoyl-[acp] <=> Octadecanoyl-[acyl-carrier protein]. (2E)-Octadecenoyl-[acp] + NADH + H+ <=> Octadecanoyl-[acyl-carrier protein] + NAD+ (R07765, EC 1.3.1.9). Catalysed by enoyl-[acyl-carrier protein] reductase I: fabI.

The pathway described above: Fatty acid biosynthesis - Synechococcus sp. LTW-R
KEGG pathway sylt00061
Class: Metabolism > Lipid metabolism
